One subsystem of AGORA2 Pseudomonas aeruginosa XMG, a genome-scale metabolic model of Pseudomonas aeruginosa XMG, version 2.01: 353 reactions (part 2 of 2).
Reactions are grouped by the subsystem they have in other AGORA2 strains.

175. Glycyl-L-phenylalanine transport via ABC system, periplasmatic
   ATP [cytoplasm] + Glycylphenylalanine [periplasm] + H2O [cytoplasm] => ADP [cytoplasm] + Glycylphenylalanine [cytoplasm] + H+ [cytoplasm] + phosphate [cytoplasm]

176. Glycylproline diffusion extracellular to periplasm
   Glycylproline [extracellular] <=> Glycylproline [periplasm]

177. Glycyl-L-proline transport via ABC system, periplasmatic
   ATP [cytoplasm] + Glycylproline [periplasm] + H2O [cytoplasm] => ADP [cytoplasm] + Glycylproline [cytoplasm] + H+ [cytoplasm] + phosphate [cytoplasm]

178. Glycyl-L-tyrosine diffusion extracellular to periplasm
   Glycyl-L-tyrosine [extracellular] <=> Glycyl-L-tyrosine [periplasm]

179. Glycyl-L-tyrosine transport via ABC system, periplasmatic
   ATP [cytoplasm] + Glycyl-L-tyrosine [periplasm] + H2O [cytoplasm] => ADP [cytoplasm] + Glycyl-L-tyrosine [cytoplasm] + H+ [cytoplasm] + phosphate [cytoplasm]

180. Glycine diffusion extracellular to periplasm
   Glycine [extracellular] <=> Glycine [periplasm]

181. Water diffusion extracellular to periplasm
   H2O [extracellular] <=> H2O [periplasm]

182. H2O Transport via Diffusion, periplasmatic
   H2O [periplasm] <=> H2O [cytoplasm]

183. Malonate diffusion extracellular to periplasm
   Malonate [extracellular] <=> Malonate [periplasm]

184. Transport of malonate [extraorganism-cytosol](secondary symport), periplasmatic
   Malonate [periplasm] + Sodium [periplasm] <=> Malonate [cytoplasm] + Sodium [cytoplasm]

185. Hexadecanoate (n-C16:0) diffusion extracellular to periplasm
   Hexadecanoate (n-C16:0) [extracellular] <=> Hexadecanoate (n-C16:0) [periplasm]

186. Hexadecanoate transport via proton symport, periplasmatic
   H+ [periplasm] + Hexadecanoate (n-C16:0) [periplasm] => H+ [cytoplasm] + Hexadecanoate (n-C16:0) [cytoplasm]

187. hexanesulfonate diffusion extracellular to periplasm
   hexanesulfonate [extracellular] <=> hexanesulfonate [periplasm]

188. hexanesulfonate transport via ABC system, periplasmatic
   ATP [cytoplasm] + H2O [cytoplasm] + hexanesulfonate [periplasm] => ADP [cytoplasm] + H+ [cytoplasm] + hexanesulfonate [cytoplasm] + phosphate [cytoplasm]

189. Mercury (Hg+2) ABC transporter, periplasmatic
   ATP [cytoplasm] + H2O [cytoplasm] + Hg2+ [cytoplasm] => ADP [cytoplasm] + H+ [cytoplasm] + Hg2+ [periplasm] + phosphate [cytoplasm]

190. Hg2+ diffusion extracellular to periplasm
   Hg2+ [extracellular] <=> Hg2+ [periplasm]

191. L-histidine diffusion extracellular to periplasm
   L-histidine [extracellular] <=> L-histidine [periplasm]

192. Transport of L-Histidine by Y+ Transporter, periplasmatic
   L-histidine [cytoplasm] <=> L-histidine [periplasm]

193. L-histidine transport via ABC system, periplasmatic, EC 3.6.3.21
   ATP [cytoplasm] + H2O [cytoplasm] + L-histidine [periplasm] => ADP [cytoplasm] + H+ [cytoplasm] + L-histidine [cytoplasm] + phosphate [cytoplasm]

194. L histidine transport in via proton symport, periplasmatic
   H+ [periplasm] + L-histidine [periplasm] => H+ [cytoplasm] + L-histidine [cytoplasm]

195. Hypoxanthine diffusion extracellular to periplasm
   Hypoxanthine [extracellular] <=> Hypoxanthine [periplasm]

196. Hypoxanthine Transport, periplasmatic
   Hypoxanthine [periplasm] <=> Hypoxanthine [cytoplasm]

197. proton diffusion extracellular to periplasm
   H+ [extracellular] <=> H+ [periplasm]

198. L-isoleucine diffusion extracellular to periplasm
   L-isoleucine [extracellular] <=> L-isoleucine [periplasm]

199. L-isoleucine transport via ABC system, periplasmatic
   ATP [cytoplasm] + H2O [cytoplasm] + L-isoleucine [periplasm] => ADP [cytoplasm] + H+ [cytoplasm] + L-isoleucine [cytoplasm] + phosphate [cytoplasm]

200. L-isoleucine reversible transport via proton symport, periplasmatic
   H+ [periplasm] + L-isoleucine [periplasm] <=> H+ [cytoplasm] + L-isoleucine [cytoplasm]

201. Transport of L-Isoleucine  via Sodium Symport, periplasmatic
   L-isoleucine [periplasm] + Sodium [periplasm] => L-isoleucine [cytoplasm] + Sodium [cytoplasm]

202. Isethionic acid diffusion extracellular to periplasm
   Isethionic acid [extracellular] <=> Isethionic acid [periplasm]

203. isethionate transport via ABC system, periplasmatic
   ATP [cytoplasm] + H2O [cytoplasm] + Isethionic acid [periplasm] => ADP [cytoplasm] + H+ [cytoplasm] + Isethionic acid [cytoplasm] + phosphate [cytoplasm]

204. Isobutyrate, 2-Methylpropanoate diffusion extracellular to periplasm
   Isobutyrate, 2-Methylpropanoate [extracellular] <=> Isobutyrate, 2-Methylpropanoate [periplasm]

205. Isobutyrate transport via proton symport, periplasmatic
   H+ [periplasm] + Isobutyrate, 2-Methylpropanoate [periplasm] <=> H+ [cytoplasm] + Isobutyrate, 2-Methylpropanoate [cytoplasm]

206. Isovalerate, 3-Methylbutanoate diffusion extracellular to periplasm
   Isovalerate, 3-Methylbutanoate [extracellular] <=> Isovalerate, 3-Methylbutanoate [periplasm]

207. Isovalerate transport via proton symport, periplasmatic
   H+ [periplasm] + Isovalerate, 3-Methylbutanoate [periplasm] <=> H+ [cytoplasm] + Isovalerate, 3-Methylbutanoate [cytoplasm]

208. D-lactate diffusion extracellular to periplasm
   D-lactate [extracellular] <=> D-lactate [periplasm]

209. D-Lactate Transport via Proton Symport, periplasmatic
   H+ [periplasm] + D-lactate [periplasm] <=> H+ [cytoplasm] + D-lactate [cytoplasm]

210. L-lactate diffusion extracellular to periplasm
   L-lactate [extracellular] <=> L-lactate [periplasm]

211. L-Lactate Reversible Transport via Proton Symport, periplasmatic
   H+ [periplasm] + L-lactate [periplasm] <=> H+ [cytoplasm] + L-lactate [cytoplasm]

212. L-cysteate(1-) diffusion extracellular to periplasm
   L-cysteate(1-) [extracellular] <=> L-cysteate(1-) [periplasm]

213. L-cysteate transport via ABC system, periplasmatic
   L-cysteate(1-) [periplasm] + ATP [cytoplasm] + H2O [cytoplasm] => L-cysteate(1-) [cytoplasm] + ADP [cytoplasm] + H+ [cytoplasm] + phosphate [cytoplasm]

214. L-leucine diffusion extracellular to periplasm
   L-leucine [extracellular] <=> L-leucine [periplasm]

215. L-leucine transport via ABC system, periplasmatic
   ATP [cytoplasm] + H2O [cytoplasm] + L-leucine [periplasm] => ADP [cytoplasm] + H+ [cytoplasm] + L-leucine [cytoplasm] + phosphate [cytoplasm]

216. L-leucine reversible transport via proton symport, periplasmatic
   H+ [periplasm] + L-leucine [periplasm] <=> H+ [cytoplasm] + L-leucine [cytoplasm]

217. Transport of L-Leucine via Sodium Symport, periplasmatic
   L-leucine [periplasm] + Sodium [periplasm] => L-leucine [cytoplasm] + Sodium [cytoplasm]

218. Glycodeoxycholic Acid diffusion extracellular to periplasm
   Glycodeoxycholic Acid [extracellular] <=> Glycodeoxycholic Acid [periplasm]

219. Maltose diffusion extracellular to periplasm
   Maltose [extracellular] <=> Maltose [periplasm]

220. maltose transport via PEP:Pyr PTS, periplasmatic
   Maltose [periplasm] + Phosphoenolpyruvate [cytoplasm] => Maltose 6-phosphate [cytoplasm] + Pyruvate [cytoplasm]

221. (S)-malate(2-) diffusion extracellular to periplasm
   L-malate [extracellular] <=> L-malate [periplasm]

222. Malate transport via proton symport (2 H), periplasmatic
   2 H+ [periplasm] + L-malate [periplasm] => 2 H+ [cytoplasm] + L-malate [cytoplasm]

223. L-malate reversible transport via proton symport, periplasmatic
   H+ [periplasm] + L-malate [periplasm] <=> H+ [cytoplasm] + L-malate [cytoplasm]

224. D-Mannose diffusion extracellular to periplasm
   D-Mannose [extracellular] <=> D-Mannose [periplasm]

225. D-mannose transport via PEP:Pyr PTS, periplasmatic
   D-Mannose [periplasm] + Phosphoenolpyruvate [cytoplasm] => D-Mannose 6-phosphate [cytoplasm] + Pyruvate [cytoplasm]

226. methanol diffusion extracellular to periplasm
   methanol [extracellular] <=> methanol [periplasm]

227. Methanol Diffusion, periplasmatic
   methanol [periplasm] <=> methanol [cytoplasm]

228. L-methionyl-L-alanine diffusion extracellular to periplasm
   L-methionyl-L-alanine [extracellular] <=> L-methionyl-L-alanine [periplasm]

229. L-methionyl-L-alanine transport via ABC system, periplasmatic
   ATP [cytoplasm] + H2O [cytoplasm] + L-methionyl-L-alanine [periplasm] => ADP [cytoplasm] + H+ [cytoplasm] + L-methionyl-L-alanine [cytoplasm] + phosphate [cytoplasm]

230. L-methionine-R-sulfoxide diffusion extracellular to periplasm
   L-methionine-R-sulfoxide [extracellular] <=> L-methionine-R-sulfoxide [periplasm]

231. L-methionine R-oxide transport via ABC system, periplasmatic
   ATP [cytoplasm] + H2O [cytoplasm] + L-methionine-R-sulfoxide [periplasm] => ADP [cytoplasm] + H+ [cytoplasm] + L-methionine-R-sulfoxide [cytoplasm] + phosphate [cytoplasm]

232. L-Methionine Sulfoxide diffusion extracellular to periplasm
   L-Methionine Sulfoxide [extracellular] <=> L-Methionine Sulfoxide [periplasm]

233. L-methionine S-oxide transport via ABC system, periplasmatic
   ATP [cytoplasm] + H2O [cytoplasm] + L-Methionine Sulfoxide [periplasm] => ADP [cytoplasm] + H+ [cytoplasm] + L-Methionine Sulfoxide [cytoplasm] + phosphate [cytoplasm]

234. D-Methionine diffusion extracellular to periplasm
   D-Methionine [extracellular] <=> D-Methionine [periplasm]

235. D-methionine transport via ABC system, periplasmatic
   ATP [cytoplasm] + H2O [cytoplasm] + D-Methionine [periplasm] => ADP [cytoplasm] + H+ [cytoplasm] + D-Methionine [cytoplasm] + phosphate [cytoplasm]

236. L-methionine diffusion extracellular to periplasm
   L-methionine [extracellular] <=> L-methionine [periplasm]

237. L-methionine transport via ABC system, periplasmatic
   ATP [cytoplasm] + H2O [cytoplasm] + L-methionine [periplasm] => ADP [cytoplasm] + H+ [cytoplasm] + L-methionine [cytoplasm] + phosphate [cytoplasm]

238. magnesium diffusion extracellular to periplasm
   magnesium [extracellular] <=> magnesium [periplasm]

239. magnesium transport via ABC system, periplasmatic
   ATP [cytoplasm] + H2O [cytoplasm] + magnesium [periplasm] => ADP [cytoplasm] + H+ [cytoplasm] + magnesium [cytoplasm] + phosphate [cytoplasm]

240. magnesium transport in/out via permease (no H+), periplasmatic
   magnesium [cytoplasm] <=> magnesium [periplasm]

241. Menaquinone Secretion/ Uptake (Menaquinone 8), periplasmatic
   Menaquinone 8 [cytoplasm] <=> Menaquinone 8 [periplasm]

242. Menaquinone 8 diffusion extracellular to periplasm
   Menaquinone 8 [extracellular] <=> Menaquinone 8 [periplasm]

243. Mn2+ diffusion extracellular to periplasm
   Mn2+ [extracellular] <=> Mn2+ [periplasm]

244. manganese transport in via proton symport, periplasmatic
   H+ [periplasm] + Mn2+ [periplasm] => H+ [cytoplasm] + Mn2+ [cytoplasm]

245. D-Mannitol diffusion extracellular to periplasm
   D-Mannitol [extracellular] <=> D-Mannitol [periplasm]

246. mannitol transport via PEP:Pyr PTS, periplasmatic
   D-Mannitol [periplasm] + Phosphoenolpyruvate [cytoplasm] => D-Mannitol 1-phosphate [cytoplasm] + Pyruvate [cytoplasm]

247. 3-(n-Morpholino)Propanesulfonic Acid diffusion extracellular to periplasm
   3-(n-Morpholino)Propanesulfonic Acid [extracellular] <=> 3-(n-Morpholino)Propanesulfonic Acid [periplasm]

248. MOPS transport via ABC system, periplasmatic
   ATP [cytoplasm] + H2O [cytoplasm] + 3-(n-Morpholino)Propanesulfonic Acid [periplasm] => ADP [cytoplasm] + H+ [cytoplasm] + 3-(n-Morpholino)Propanesulfonic Acid [cytoplasm] + phosphate [cytoplasm]

249. methanesulfonate diffusion extracellular to periplasm
   methanesulfonate [extracellular] <=> methanesulfonate [periplasm]

250. methanesulfonate transport via ABC system (periplasm), periplasmatic
   ATP [cytoplasm] + H2O [cytoplasm] + methanesulfonate [periplasm] => ADP [cytoplasm] + H+ [cytoplasm] + methanesulfonate [cytoplasm] + phosphate [cytoplasm]

251. Nitrous oxide diffusion extracellular to periplasm
   Nitrous oxide [extracellular] <=> Nitrous oxide [periplasm]

252. Nitrogen diffusion extracellular to periplasm
   Nitrogen [extracellular] <=> Nitrogen [periplasm]

253. Sodium diffusion extracellular to periplasm
   Sodium [extracellular] <=> Sodium [periplasm]

254. Nicotinate diffusion extracellular to periplasm
   Nicotinate [extracellular] <=> Nicotinate [periplasm]

255. Uptake of Nicotinic Acid , periplasmatic
   Nicotinate [periplasm] => Nicotinate [cytoplasm]

256. Sodium Proton Antiporter (H:Na Is 1:1), periplasmatic
   H+ [periplasm] + Sodium [cytoplasm] <=> H+ [cytoplasm] + Sodium [periplasm]

257. Transport of Ammonium ion, periplasmatic
   Ammonium [periplasm] <=> Ammonium [cytoplasm]

258. Ammonium diffusion extracellular to periplasm
   Ammonium [extracellular] <=> Ammonium [periplasm]

259. Nitrite diffusion extracellular to periplasm
   Nitrite [extracellular] <=> Nitrite [periplasm]

260. nitrite transport in via proton symport, reversible, periplasmatic
   H+ [periplasm] + Nitrite [periplasm] <=> H+ [cytoplasm] + Nitrite [cytoplasm]

261. nitrate transport in via nitrite antiport, periplasmatic
   Nitrite [cytoplasm] + Nitrate [periplasm] => Nitrite [periplasm] + Nitrate [cytoplasm]

262. Nitrate diffusion extracellular to periplasm
   Nitrate [extracellular] <=> Nitrate [periplasm]

263. nitrate transport via ABC system, periplasmatic, EC 3.6.3.26
   ATP [cytoplasm] + H2O [cytoplasm] + Nitrate [periplasm] => ADP [cytoplasm] + H+ [cytoplasm] + Nitrate [cytoplasm] + phosphate [cytoplasm]

264. nitrate transport in via proton symport, periplasmatic
   H+ [periplasm] + Nitrate [periplasm] => H+ [cytoplasm] + Nitrate [cytoplasm]

265. Nitric oxide diffusion extracellular to periplasm
   Nitric oxide [extracellular] <=> Nitric oxide [periplasm]

266. O2 transport in via diffusion, periplasmatic
   O2 [periplasm] => O2 [cytoplasm]

267. O2 diffusion extracellular to periplasm
   O2 [extracellular] <=> O2 [periplasm]

268. octadecanoate (n-C18:0) diffusion extracellular to periplasm
   octadecanoate (n-C18:0) [extracellular] <=> octadecanoate (n-C18:0) [periplasm]

269. Octadecanoate transport via proton symport, periplasmatic
   H+ [periplasm] + octadecanoate (n-C18:0) [periplasm] => H+ [cytoplasm] + octadecanoate (n-C18:0) [cytoplasm]

270. Oxalate secretion by diffusion, periplasmatic
   oxalate(2-) [cytoplasm] => oxalate(2-) [periplasm]

271. oxalate(2-) diffusion extracellular to periplasm
   oxalate(2-) [extracellular] <=> oxalate(2-) [periplasm]

272. Lead diffusion extracellular to periplasm
   Lead [extracellular] <=> Lead [periplasm]

273. Lead (Pb+2) ABC transporter, periplasmatic
   ATP [cytoplasm] + H2O [cytoplasm] + Lead [cytoplasm] => ADP [cytoplasm] + H+ [cytoplasm] + Lead [periplasm] + phosphate [cytoplasm]

274. Protoheme diffusion extracellular to periplasm
   Protoheme [extracellular] <=> Protoheme [periplasm]

275. Heme transport via ABC system, periplasmatic
   ATP [cytoplasm] + H2O [cytoplasm] + Protoheme [periplasm] => ADP [cytoplasm] + H+ [cytoplasm] + Protoheme [cytoplasm] + phosphate [cytoplasm]

276. L-phenylalanine diffusion extracellular to periplasm
   L-phenylalanine [extracellular] <=> L-phenylalanine [periplasm]

277. L-phenylalanine transport via proton symport, periplasmatic
   H+ [periplasm] + L-phenylalanine [periplasm] => H+ [cytoplasm] + L-phenylalanine [cytoplasm]

278. Transport of L-Phenylalanine  via Diffusion, periplasmatic
   L-phenylalanine [periplasm] <=> L-phenylalanine [cytoplasm]

279. Pimelate diffusion extracellular to periplasm
   Pimelate [extracellular] <=> Pimelate [periplasm]

280. pimelate transport via diffusion, reversible, periplasmatic
   Pimelate [periplasm] <=> Pimelate [cytoplasm]

281. phosphate transport via ABC system, periplasmatic
   ATP [cytoplasm] + H2O [cytoplasm] + phosphate [periplasm] => ADP [cytoplasm] + H+ [cytoplasm] + 2 phosphate [cytoplasm]

282. PIt6b irreversible, periplasmatic
   H+ [periplasm] + phosphate [periplasm] => H+ [cytoplasm] + phosphate [cytoplasm]

283. PIt7ir, periplasmatic
   3 Sodium [periplasm] + phosphate [periplasm] => 3 Sodium [cytoplasm] + phosphate [cytoplasm]

284. hydrogenphosphate diffusion extracellular to periplasm
   phosphate [extracellular] <=> phosphate [periplasm]

285. (R)-Pantothenate diffusion extracellular to periplasm
   (R)-Pantothenate [extracellular] <=> (R)-Pantothenate [periplasm]

286. Pantothenate sodium symporter, periplasmatic
   Sodium [periplasm] + (R)-Pantothenate [periplasm] => Sodium [cytoplasm] + (R)-Pantothenate [cytoplasm]

287. Propionate transport via proton symport reversible, periplasmatic
   H+ [cytoplasm] + Propionate [cytoplasm] <=> H+ [periplasm] + Propionate [periplasm]

288. propionate diffusion extracellular to periplasm
   Propionate [extracellular] <=> Propionate [periplasm]

289. Diphosphate export via proton symport, periplasmatic
   H+ [cytoplasm] + Diphosphate [cytoplasm] => H+ [periplasm] + Diphosphate [periplasm]

290. Diphosphate diffusion extracellular to periplasm
   Diphosphate [extracellular] <=> Diphosphate [periplasm]

291. L-proline diffusion extracellular to periplasm
   L-proline [extracellular] <=> L-proline [periplasm]

292. Transport of Proline via Pat4, periplasmatic
   L-proline [periplasm] <=> L-proline [cytoplasm]

293. L-proline transport via ABC system, periplasmatic
   ATP [cytoplasm] + H2O [cytoplasm] + L-proline [periplasm] => ADP [cytoplasm] + H+ [cytoplasm] + phosphate [cytoplasm] + L-proline [cytoplasm]

294. L proline transport in via proton symport, periplasmatic
   H+ [periplasm] + L-proline [periplasm] => H+ [cytoplasm] + L-proline [cytoplasm]

295. Na+/Proline-L Symporter, periplasmatic
   Sodium [periplasm] + L-proline [periplasm] => Sodium [cytoplasm] + L-proline [cytoplasm]

296. Putrescine diffusion extracellular to periplasm
   Putrescine [extracellular] <=> Putrescine [periplasm]

297. Putrescine-ABC transport, periplasmatic, EC 3.6.3.31
   ATP [cytoplasm] + H2O [cytoplasm] + Putrescine [periplasm] => ADP [cytoplasm] + H+ [cytoplasm] + phosphate [cytoplasm] + Putrescine [cytoplasm]

298. putrescine transport in via proton symport, periplasmatic
   H+ [periplasm] + Putrescine [periplasm] <=> H+ [cytoplasm] + Putrescine [cytoplasm]

299. pyruvate diffusion extracellular to periplasm
   Pyruvate [extracellular] <=> Pyruvate [periplasm]

300. R406 diffusion extracellular to periplasm
   R406 [extracellular] <=> R406 [periplasm]

301. R788 (Fostamatinib) diffusion extracellular to periplasm
   R788 (Fostamatinib) [extracellular] <=> R788 (Fostamatinib) [periplasm]

302. D-ribose diffusion extracellular to periplasm
   D-ribose [extracellular] <=> D-ribose [periplasm]

303. D-ribose transport via ABC system, periplasmatic, EC 3.6.3.17
   ATP [cytoplasm] + H2O [cytoplasm] + D-ribose [periplasm] => ADP [cytoplasm] + H+ [cytoplasm] + phosphate [cytoplasm] + D-ribose [cytoplasm]

304. D-ribose transport out via ABC system, periplasmatic
   ATP [cytoplasm] + H2O [cytoplasm] + D-ribose [cytoplasm] => ADP [cytoplasm] + H+ [cytoplasm] + phosphate [cytoplasm] + D-ribose [periplasm]

305. Salicin diffusion extracellular to periplasm
   Salicin [extracellular] <=> Salicin [periplasm]

306. salicin transport via PEP:Pyr PTS, periplasmatic
   Phosphoenolpyruvate [cytoplasm] + Salicin [periplasm] => Pyruvate [cytoplasm] + Salicin 6-phosphate [cytoplasm]

307. D-glucitol diffusion extracellular to periplasm
   D-glucitol [extracellular] <=> D-glucitol [periplasm]

308. D sorbitol transport via PEPPyr PTS, periplasmatic
   Phosphoenolpyruvate [cytoplasm] + D-glucitol [periplasm] => Pyruvate [cytoplasm] + D-Sorbitol 6-phosphate [cytoplasm]

309. L-serine diffusion extracellular to periplasm
   L-serine [extracellular] <=> L-serine [periplasm]

310. L-serine reversible transport via proton symport, periplasmatic
   H+ [periplasm] + L-serine [periplasm] <=> H+ [cytoplasm] + L-serine [cytoplasm]

311. sulfate diffusion extracellular to periplasm
   sulfate [extracellular] <=> sulfate [periplasm]

312. sulfate transport in via proton symport, periplasmatic
   H+ [periplasm] + sulfate [periplasm] <=> H+ [cytoplasm] + sulfate [cytoplasm]

313. sulfate transport via ABC system, periplasmatic, EC 3.6.3.25
   ATP [cytoplasm] + H2O [cytoplasm] + sulfate [periplasm] => ADP [cytoplasm] + H+ [cytoplasm] + phosphate [cytoplasm] + sulfate [cytoplasm]

314. Spermidine diffusion extracellular to periplasm
   Spermidine [extracellular] <=> Spermidine [periplasm]

315. spermidine transport via ABC system, periplasmatic, EC 3.6.3.31
   ATP [cytoplasm] + H2O [cytoplasm] + Spermidine [periplasm] => ADP [cytoplasm] + H+ [cytoplasm] + phosphate [cytoplasm] + Spermidine [cytoplasm]

316. Succinate diffusion extracellular to periplasm
   Succinate [extracellular] <=> Succinate [periplasm]

317. succinate transport via proton symport (2 H), periplasmatic
   2 H+ [periplasm] + Succinate [periplasm] => 2 H+ [cytoplasm] + Succinate [cytoplasm]

318. Succinate transport via diffusion, periplasmatic
   Succinate [cytoplasm] <=> Succinate [periplasm]

319. Sucrose diffusion extracellular to periplasm
   Sucrose [extracellular] <=> Sucrose [periplasm]

320. sucrose transport via PEP:Pyr PTS, periplasmatic
   Phosphoenolpyruvate [cytoplasm] + Sucrose [periplasm] => Pyruvate [cytoplasm] + Sucrose 6-phosphate [cytoplasm]

321. sulfoacetate diffusion extracellular to periplasm
   sulfoacetate [extracellular] <=> sulfoacetate [periplasm]

322. sulfoacetate transport via ABC system, periplasmatic
   ATP [cytoplasm] + H2O [cytoplasm] + sulfoacetate [periplasm] => ADP [cytoplasm] + H+ [cytoplasm] + phosphate [cytoplasm] + sulfoacetate [cytoplasm]

323. Taurine diffusion extracellular to periplasm
   Taurine [extracellular] <=> Taurine [periplasm]

324. taurine transport via ABC system, periplasmatic, EC 3.6.3.36
   ATP [cytoplasm] + H2O [cytoplasm] + Taurine [periplasm] => ADP [cytoplasm] + H+ [cytoplasm] + phosphate [cytoplasm] + Taurine [cytoplasm]

325. Taurocholate diffusion extracellular to periplasm
   taurocholate [extracellular] <=> taurocholate [periplasm]

326. taurochenodeoxycholate diffusion extracellular to periplasm
   taurochenodeoxycholate [extracellular] <=> taurochenodeoxycholate [periplasm]

327. Taurodeoxycholic acid diffusion extracellular to periplasm
   Taurodeoxycholic acid [extracellular] <=> Taurodeoxycholic acid [periplasm]

328. Thiamin diffusion extracellular to periplasm
   Thiamin [extracellular] <=> Thiamin [periplasm]

329. thiamine transport via ABC system, periplasmatic
   ATP [cytoplasm] + H2O [cytoplasm] + Thiamin [periplasm] => ADP [cytoplasm] + H+ [cytoplasm] + phosphate [cytoplasm] + Thiamin [cytoplasm]

330. Toluene transport via proton symport, periplasmatic
   H+ [periplasm] + Toluene [periplasm] <=> H+ [cytoplasm] + Toluene [cytoplasm]

331. Trimethylamine N-oxide diffusion extracellular to periplasm
   Trimethylamine N-oxide [extracellular] <=> Trimethylamine N-oxide [periplasm]

332. trimethylamine diffusion extracellular to periplasm
   trimethylamine [extracellular] <=> trimethylamine [periplasm]

333. Trimethylamine transport via proton symport, reversible, periplasmatic
   H+ [periplasm] + trimethylamine [periplasm] <=> H+ [cytoplasm] + trimethylamine [cytoplasm]

334. Trehalose diffusion extracellular to periplasm
   Trehalose [extracellular] <=> Trehalose [periplasm]

335. trehalose transport via PEP:Pyr PTS, periplasmatic, EC 2.7.1.69
   Phosphoenolpyruvate [cytoplasm] + Trehalose [periplasm] => Pyruvate [cytoplasm] + alpha,alpha-Trehalose 6-phosphate [cytoplasm]

336. L-tryptophan diffusion extracellular to periplasm
   L-tryptophan [extracellular] <=> L-tryptophan [periplasm]

337. L-tryptophan reversible transport via proton symport, periplasmatic
   H+ [periplasm] + L-tryptophan [periplasm] <=> H+ [cytoplasm] + L-tryptophan [cytoplasm]

338. thiosulfate(2-) diffusion extracellular to periplasm
   thiosulfate(2-) [extracellular] <=> thiosulfate(2-) [periplasm]

339. thiosulfate transport via ABC system, periplasmatic, EC 3.6.3.25
   ATP [cytoplasm] + H2O [cytoplasm] + thiosulfate(2-) [periplasm] => ADP [cytoplasm] + H+ [cytoplasm] + phosphate [cytoplasm] + thiosulfate(2-) [cytoplasm]

340. tetradecanoate (n-C14:0) diffusion extracellular to periplasm
   tetradecanoate (n-C14:0) [extracellular] <=> tetradecanoate (n-C14:0) [periplasm]

341. Tetradecanoate transport via proton symport, periplasmatic
   H+ [periplasm] + tetradecanoate (n-C14:0) [periplasm] => H+ [cytoplasm] + tetradecanoate (n-C14:0) [cytoplasm]

342. L-tyrosine diffusion extracellular to periplasm
   L-tyrosine [extracellular] <=> L-tyrosine [periplasm]

343. L-tyrosine reversible transport via proton symport, periplasmatic
   H+ [periplasm] + L-tyrosine [periplasm] <=> H+ [cytoplasm] + L-tyrosine [cytoplasm]

344. uracil diffusion extracellular to periplasm
   uracil [extracellular] <=> uracil [periplasm]

345. uracil transport in via proton symport, periplasmatic
   H+ [periplasm] + uracil [periplasm] => H+ [cytoplasm] + uracil [cytoplasm]

346. Urea diffusion extracellular to periplasm
   Urea [extracellular] <=> Urea [periplasm]

347. Urea Transport via Facilitate Diffusion, periplasmatic
   Urea [periplasm] <=> Urea [cytoplasm]

348. L-valine diffusion extracellular to periplasm
   L-valine [extracellular] <=> L-valine [periplasm]

349. L-valine transport via ABC system, periplasmatic
   ATP [cytoplasm] + H2O [cytoplasm] + L-valine [periplasm] => ADP [cytoplasm] + H+ [cytoplasm] + phosphate [cytoplasm] + L-valine [cytoplasm]

350. L-valine reversible transport via proton symport, periplasmatic
   H+ [periplasm] + L-valine [periplasm] <=> H+ [cytoplasm] + L-valine [cytoplasm]

351. L-Valine Transport in via Sodium Symport, periplasmatic
   Sodium [periplasm] + L-valine [periplasm] => Sodium [cytoplasm] + L-valine [cytoplasm]

352. Xanthine diffusion extracellular to periplasm
   Xanthine [extracellular] <=> Xanthine [periplasm]

353. xanthine transport in via proton symport, periplasmatic
   H+ [periplasm] + Xanthine [periplasm] => H+ [cytoplasm] + Xanthine [cytoplasm]

Subsystem: Transport, periplasmatic